One subsystem of 1781.90 (emmamglass/ProbioticsAndWomensHealth), a genome-scale metabolic model of Mycobacterium marinum: 4 reactions and 4 genes.
The model file names no subsystems; reactions are grouped by the subsystem or pathway that their identifiers have in BiGG, VMH, KEGG or MetaCyc, so a group may be only a fragment of its pathway.
Gene identifiers with a prefix, such as pseq:AD006_32415, appear to be sequence matches in KEGG and can belong to other species.

reaction | equation | compartment | EC | gene rule | PMID
Dichlorochromopyrrolate,Nadh:Oxygen 2,5-Oxidoreductase (Dichloroarcyriaflavin A-Forming) | 3,4-Bis(7-chloroindol-3-yl)pyrrole-2,5-dicarboxylate + 4 NADH + 4 O2 + 6 H+ => Dichloroarcyriaflavin A + 6 H2O + 4 NAD + 2 CO2 | cytosol | 1.13.12.17 | ag:BAC10677 | -
4'-demethylrebeccamycin D-glucose-lyase | 1,11-dichloro-12-(beta-D-glucopyranosyl)-12,13-dihydro-5H-indolo[2,3-a]pyrrolo[3,4-c]carbazole-5,7(6H)-dione + H2O <=> beta-D-Glucose + Dichloroarcyriaflavin A | cytosol | 4.3.3.5 | ag:BAC10673 | -
L-tryptophan:FADH2 oxidoreductase (7-halogenating) | O2 + L-Tryptophan + H+ + Cl- + FADH2 <=> (2S)-2-azaniumyl-3-(7-chloro-1H-indol-3-yl)propanoate + 2 H2O + FAD | cytosol | 1.14.14.7, 1.14.19.9 | pseq:AD006_32415 | -
S-Adenosyl-L-Methionine:Demethylrebeccamycin-D-Glucose O-Methyltransferase | S-Adenosyl-L-methionine + 1,11-dichloro-12-(beta-D-glucopyranosyl)-12,13-dihydro-5H-indolo[2,3-a]pyrrolo[3,4-c]carbazole-5,7(6H)-dione <=> 1,11-dichloro-12-(4-O-methyl-beta-D-glucopyranosyl)-12,13-dihydro-5H-indolo[2,3-a]pyrrolo[3,4-c]carbazole-5,7(6H)-dione + S-Adenosyl-homocysteine + H+ | cytosol | 2.1.1.164 | ag:BAC10678 | -

Genes: ag:BAC10677, ag:BAC10673, pseq:AD006_32415, ag:BAC10678

Subsystem: rebeccamycin biosynthesis